De Novo Triacylglycerol Biosynthesis TG(22:0/14:0/a-15:0) (SMP0106088, PW107129)

Organism: Rattus norvegicus
Category: Metabolic

Description:
A triglyceride (TG, triacylglycerol, TAG, or triacylglyceride) is an ester derived from glycerol and three fatty acids. Triglycerides are the main constituents of body fat in humans and other animals, as well as vegetable fat. They are also present in the blood to enable the bidirectional transference of adipose fat and blood glucose from the liver, and are a major component of human skin oils (Wikipedia). De novo biosynthesis of triglycerides is also known as the phosphatidic acid pathway, and it is mainly associated with the liver and adipose tissue. All membrane-localized enzymes are coloured dark green in the image. First, dihydroxyacetone phosphate (or glycerone phosphate) from glycolysis is used by the cytosolic enzyme glycerol-3-phosphate dehydrogenase [NAD(+)] to synthesize sn-glycerol 3-phosphate. Second, the mitochondrial outer membrane enzyme glycerol-3-phosphate acyltransferase esterifies an acyl-group to the sn-1 position of sn-glycerol 3-phosphate to form 1-acyl-sn-glycerol 3-phosphate (lysophosphatidic acid or LPA). The next three steps are localized to the endoplasmic reticulum membrane. The enzyme 1-acyl-sn-glycerol-3-phosphate acyltransferase converts LPA into phosphatidic acid (1,2-diacyl-sn-glycerol 3-phosphate) by esterifying an acyl-group to the sn-2 position of the glycerol backbone. Next, magnesium-dependent phosphatidate phosphatase catalyzes the conversion of phosphatidic acid into diacylglycerol. Last, the enzyme diacylglycerol O-acyltransferase synthesizes triacylglycerol from diacylglycerol and a fatty acyl-CoA.

Reactions and transport:
1. NADH + Dihydroxyacetone phosphate + Hydrogen Ion => NAD + Glycerol 3-phosphate; catalyst: Glycerol-3-phosphate dehydrogenase [NAD(+)], cytoplasmic (Gpd1l)
2. Docosanoyl-CoA + Glycerol 3-phosphate => Coenzyme A + LPA(22:0/0:0); catalyst: Glycerol-3-phosphate acyltransferase 2, mitochondrial (Gpat2)
3. Transport: LPA(22:0/0:0) [Mitochondrial Outer Membrane] => LPA(22:0/0:0) [Endoplasmic Reticulum Membrane]
4. Tetradecanoyl-CoA + LPA(22:0/0:0) => Coenzyme A + PA(22:0/14:0); catalyst: 1-acylglycerol-3-phosphate O-acyltransferase 1
5. Water + PA(22:0/14:0) => DG(22:0/14:0/0:0) + Phosphate; catalyst: Lipin 2
6. Anteisopentadecanoyl-CoA + DG(22:0/14:0/0:0) => Coenzyme A + TG(22:0/14:0/a-15:0); catalyst: Diacylglycerol O-acyltransferase (Dgat1)

Linked pathways:
Glycolysis via Dihydroxyacetone phosphate

Proteins:
Glycerol-3-phosphate dehydrogenase [NAD(+)] (Gpd1l, D3ZAP9); Glycerol-3-phosphate acyltransferase 2, mitochondrial (Gpat2, D3ZI76); 1-acylglycerol-3-phosphate O-acyltransferase 1; Lipin 2; Diacylglycerol O-acyltransferase 1 (Dgat1, Q9ERM3)

Metabolites:
Anteisopentadecanoyl-CoA; Coenzyme A; DG(22:0/14:0/0:0); Dihydroxyacetone phosphate; Docosanoyl-CoA; Glycerol 3-phosphate; Hydrogen Ion; LPA(22:0/0:0); NAD; NADH; PA(22:0/14:0); Phosphate; TG(22:0/14:0/a-15:0); Tetradecanoyl-CoA; Water